# Biosynthesis of cofactors - Rhodococcus globerulus (part 2 of 2)
KEGG pathway rgo01240
Organism: Rhodococcus globerulus (Prokaryotes > Bacteria > Actinomycetota > Rhodococcus)
Projected from a reference pathway through KEGG orthologs, so not all of it need apply to this organism.

Riboflavin biosynthesis, plants and bacteria, GTP => riboflavin/FMN/FAD (module M00125, partly present)
Step 7: 6,7-Dimethyl-8-(D-ribityl)lumazine => Riboflavin. 2 6,7-Dimethyl-8-(D-ribityl)lumazine <=> Riboflavin + 5-Amino-6-(1-D-ribitylamino)uracil (R00066, EC 2.5.1.9). Catalysed by riboflavin synthase: KYT97_03255.
Step 8: Riboflavin => FMN. ATP + Riboflavin <=> ADP + FMN (R00549, EC 2.7.1.26). Catalysed by riboflavin kinase / FMN adenylyltransferase: KYT97_00795, KYT97_16250.
Step 9: FMN => FAD. ATP + FMN <=> Diphosphate + FAD (R00161, EC 2.7.7.2). Catalysed by riboflavin kinase / FMN adenylyltransferase: KYT97_00795, KYT97_16250.

Menaquinone biosynthesis, chorismate (+ polyprenyl-PP) => menaquinol (module M00116, partly present)
Step 1: Chorismate <=> Isochorismate. Reaction R01717. No gene is listed for this step.
Step 2: Isochorismate => 2-Succinyl-5-enolpyruvyl-6-hydroxy-3-cyclohexene-1-carboxylate. Isochorismate + 2-Oxoglutarate <=> 2-Succinyl-5-enolpyruvyl-6-hydroxy-3-cyclohexene-1-carboxylate + CO2 (R08165, EC 2.2.1.9). Catalysed by 2-succinyl-5-enolpyruvyl-6-hydroxy-3-cyclohexene-1-carboxylate synthase: menD (KYT97_10085).
Step 3: 2-Succinyl-5-enolpyruvyl-6-hydroxy-3-cyclohexene-1-carboxylate => (1R,6R)-6-Hydroxy-2-succinylcyclohexa-2,4-diene-1-carboxylate. Reaction R08166. No gene is listed for this step.
Step 4: (1R,6R)-6-Hydroxy-2-succinylcyclohexa-2,4-diene-1-carboxylate => 2-Succinylbenzoate. 2-Succinylbenzoate + H2O <=> (1R,6R)-6-Hydroxy-2-succinylcyclohexa-2,4-diene-1-carboxylate (R04031, EC 4.2.1.113). Catalysed by o-succinylbenzoate synthase: menC (KYT97_01060), KYT97_10105.
Step 5: 2-Succinylbenzoate => 2-Succinylbenzoyl-CoA. ATP + 2-Succinylbenzoate + CoA <=> AMP + Diphosphate + 2-Succinylbenzoyl-CoA (R04030, EC 6.2.1.26). Catalysed by o-succinylbenzoate---CoA ligase: menE (KYT97_10170).
Step 6: 2-Succinylbenzoyl-CoA => 1,4-Dihydroxy-2-naphthoyl-CoA. 2-Succinylbenzoyl-CoA <=> 1,4-Dihydroxy-2-naphthoyl-CoA + H2O (R07263, EC 4.1.3.36). Catalysed by naphthoate synthase: KYT97_10115.
Step 7: 1,4-Dihydroxy-2-naphthoyl-CoA => 1,4-Dihydroxy-2-naphthoate. 1,4-Dihydroxy-2-naphthoyl-CoA + H2O <=> 1,4-Dihydroxy-2-naphthoate + CoA (R07262, EC 3.1.2.28). Catalysed by 1,4-dihydroxy-2-naphthoyl-CoA hydrolase: KYT97_03815.
Step 8: 1,4-Dihydroxy-2-naphthoate + all-trans-Polyprenyl diphosphate => Demethylmenaquinol. all-trans-Polyprenyl diphosphate + 1,4-Dihydroxy-2-naphthoate <=> Demethylmenaquinol + Diphosphate + CO2 (R10757, EC 2.5.1.74). Catalysed by 1,4-dihydroxy-2-naphthoate polyprenyltransferase: KYT97_10210.
Step 9: Demethylmenaquinol => Menaquinol. Demethylmenaquinol + S-Adenosyl-L-methionine <=> Menaquinol + S-Adenosyl-L-homocysteine (R09736, EC 2.1.1.163). Catalysed by demethylmenaquinone methyltransferase / 2-methoxy-6-polyprenyl-1,4-benzoquinol methylase: KYT97_10070.

De novo pyrimidine biosynthesis, glutamine (+ PRPP) => UMP (module M00051, partly present)
Step 1: L-Glutamine => Carbamoyl phosphate. 2 ATP + L-Glutamine + HCO3- + H2O <=> 2 ADP + Orthophosphate + L-Glutamate + Carbamoyl phosphate (R00575, EC 6.3.5.5). Catalysed by carbamoyl-phosphate synthase large subunit: carB (KYT97_03140); carbamoyl-phosphate synthase small subunit: carA (KYT97_03135).
Step 2: Carbamoyl phosphate => N-Carbamoyl-L-aspartate. Carbamoyl phosphate + L-Aspartate <=> Orthophosphate + N-Carbamoyl-L-aspartate (R01397, EC 2.1.3.2). Catalysed by aspartate carbamoyltransferase catalytic subunit: KYT97_03120.
Step 3: N-Carbamoyl-L-aspartate => (S)-Dihydroorotate. (S)-Dihydroorotate + H2O <=> N-Carbamoyl-L-aspartate (R01993, EC 3.5.2.3). Catalysed by dihydroorotase: KYT97_03125.
Step 4: (S)-Dihydroorotate => Orotate. (S)-Dihydroorotate + Quinone <=> Orotate + Hydroquinone (R01868, EC 1.3.5.2). Catalysed by dihydroorotate dehydrogenase: KYT97_04750.
Step 5: Orotate + 5-Phospho-alpha-D-ribose 1-diphosphate => Orotidine 5'-phosphate. Orotidine 5'-phosphate + Diphosphate <=> Orotate + 5-Phospho-alpha-D-ribose 1-diphosphate (R01870, EC 2.4.2.10). Catalysed by orotate phosphoribosyltransferase: pyrE (KYT97_11585), KYT97_16965.
Step 6: Orotidine 5'-phosphate => UMP. Orotidine 5'-phosphate <=> UMP + CO2 (R00965, EC 4.1.1.23). Catalysed by orotidine-5'-phosphate decarboxylase: pyrF (KYT97_03145).

NAD biosynthesis, tryptophan => quinolinate => NAD (module M00912, partly present)
Step 1: L-Tryptophan => L-Formylkynurenine. Reaction R00678. No gene is listed for this step.
Step 2: L-Formylkynurenine => L-Kynurenine. L-Formylkynurenine + H2O <=> Formate + L-Kynurenine (R01959, EC 3.5.1.9). Catalysed by arylformamidase: KYT97_17345.
Step 3: L-Kynurenine => 3-Hydroxy-L-kynurenine. Reaction R01960. No gene is listed for this step.
Step 4: 3-Hydroxy-L-kynurenine => 3-Hydroxyanthranilate. 3-Hydroxy-L-kynurenine + H2O <=> 3-Hydroxyanthranilate + L-Alanine (R02668, EC 3.7.1.3). Catalysed by kynureninase: kynU (KYT97_17340).
Step 5: 3-Hydroxyanthranilate => 2-Amino-3-carboxymuconate semialdehyde. 3-Hydroxyanthranilate + Oxygen <=> 2-Amino-3-carboxymuconate semialdehyde (R02665, EC 1.13.11.6). Catalysed by 3-hydroxyanthranilate 3,4-dioxygenase: KYT97_21990.
Step 6: 2-Amino-3-carboxymuconate semialdehyde => Quinolinate. Quinolinate + H2O <=> 2-Amino-3-carboxymuconate semialdehyde (R04293). Non-enzymatic.
Step 7: Quinolinate => Nicotinate D-ribonucleotide. Reaction R03348 (nadC), as in step 3 of module M00115.
Step 8: Nicotinate D-ribonucleotide => Deamino-NAD+. Reaction R03005 (nadD), as in step 4 of module M00115.
Step 9: Deamino-NAD+ => NAD+. Reaction R00189 (nadE), as in step 5 of module M00115.

Thiamine biosynthesis, prokaryotes, AIR (+ DXP/glycine) => TMP/TPP (module M00895, partly present)
Step 1: Sulfur-carrier protein => Adenylyl-[sulfur-carrier protein]. Reaction R07459. No gene is listed for this step.
Step 2: Adenylyl-[sulfur-carrier protein] => Thiocarboxy-[sulfur-carrier protein]. Reaction R07461. No gene is listed for this step.
Step 3: New starting compound: Glycine => Iminoglycine. Glycine + Oxygen <=> Iminoglycine + Hydrogen peroxide (R07463, EC 1.4.3.19). Catalysed by glycine oxidase: thiO (KYT97_11195).
Step 4: 1-Deoxy-D-xylulose 5-phosphate + Iminoglycine + Thiocarboxy-[sulfur-carrier protein] => 2-[(2R,5Z)-2-Carboxy-4-methylthiazol-5(2H)-ylidene]ethyl phosphate. 1-Deoxy-D-xylulose 5-phosphate + Iminoglycine + Thiocarboxy-[sulfur-carrier protein] <=> 2-[(2R,5Z)-2-Carboxy-4-methylthiazol-5(2H)-ylidene]ethyl phosphate + Sulfur-carrier protein + 2 H2O (R10247, EC 2.8.1.10). Catalysed by thiazole synthase: KYT97_11185.
Step 5: 2-[(2R,5Z)-2-Carboxy-4-methylthiazol-5(2H)-ylidene]ethyl phosphate => 2-(2-Carboxy-4-methylthiazol-5-yl)ethyl phosphate. Reaction R09977. No gene is listed for this step.
Step 6: New starting compound: Aminoimidazole ribotide => 4-Amino-2-methyl-5-(phosphooxymethyl)pyrimidine. Aminoimidazole ribotide + S-Adenosyl-L-methionine <=> 4-Amino-2-methyl-5-(phosphooxymethyl)pyrimidine + 5'-Deoxyadenosine + L-Methionine + Formate + CO (R03472, EC 4.1.99.17). Catalysed by phosphomethylpyrimidine synthase: thiC (KYT97_11155).
Step 7: 4-Amino-2-methyl-5-(phosphooxymethyl)pyrimidine => 4-Amino-5-hydroxymethyl-2-methylpyrimidine diphosphate. ATP + 4-Amino-2-methyl-5-(phosphooxymethyl)pyrimidine <=> ADP + 4-Amino-5-hydroxymethyl-2-methylpyrimidine diphosphate (R04509, EC 2.7.4.7). Catalysed by hydroxymethylpyrimidine/phosphomethylpyrimidine kinase: thiD (KYT97_11160).
Step 8: 4-Amino-5-hydroxymethyl-2-methylpyrimidine diphosphate + 2-(2-Carboxy-4-methylthiazol-5-yl)ethyl phosphate => Thiamin monophosphate. 4-Amino-5-hydroxymethyl-2-methylpyrimidine diphosphate + 2-(2-Carboxy-4-methylthiazol-5-yl)ethyl phosphate <=> Thiamin monophosphate + Diphosphate + CO2 (R10712, EC 2.5.1.3). Catalysed by thiamine-phosphate pyrophosphorylase: thiE (KYT97_11200).
Step 9: Thiamin monophosphate => Thiamin diphosphate. ATP + Thiamin monophosphate <=> ADP + Thiamin diphosphate (R00617, EC 2.7.4.16). Catalysed by thiamine-monophosphate kinase: KYT97_00040.

Molybdenum cofactor biosynthesis, GTP => molybdenum cofactor (module M00880, partly present)
Step 1: GTP => (8S)-3',8-Cyclo-7,8-dihydroguanosine 5'-triphosphate. GTP + S-Adenosyl-L-methionine + Reduced acceptor <=> (8S)-3',8-Cyclo-7,8-dihydroguanosine 5'-triphosphate + 5'-Deoxyadenosine + L-Methionine + Acceptor (R09394, EC 4.1.99.22). Catalysed by GTP 3',8-cyclase: moaA (KYT97_07165).
Step 2: (8S)-3',8-Cyclo-7,8-dihydroguanosine 5'-triphosphate => Precursor Z. (8S)-3',8-Cyclo-7,8-dihydroguanosine 5'-triphosphate + H2O <=> Precursor Z + Diphosphate (R11372, EC 4.6.1.17). Catalysed by cyclic pyranopterin monophosphate synthase: moaCB (KYT97_07175).
Step 3: Precursor Z => Molybdopterin. Precursor Z + 2 Thiocarboxy-[sulfur-carrier protein] <=> Molybdopterin + 2 Sulfur-carrier protein (R09395, EC 2.8.1.12). Catalysed by molybdopterin synthase catalytic subunit: KYT97_07180.
Step 4: Molybdopterin => Adenylated molybdopterin. Reaction R09726. No gene is listed for this step.
Step 5: Adenylated molybdopterin => Molybdoenzyme molybdenum cofactor. Adenylated molybdopterin + Molybdate <=> Molybdoenzyme molybdenum cofactor + AMP + H2O (R09735, EC 2.10.1.1). Catalysed by molybdopterin molybdotransferase: KYT97_07170, KYT97_29145.

C1-unit interconversion, prokaryotes (module M00140, partly present)
Step 1: Tetrahydrofolate => 5,10-Methylenetetrahydrofolate. 5,10-Methylenetetrahydrofolate + Glycine + H2O <=> Tetrahydrofolate + L-Serine (R00945, EC 2.1.2.1). Catalysed by glycine hydroxymethyltransferase: KYT97_28385.
Step 2: 5,10-Methylenetetrahydrofolate <=> 5,10-Methenyltetrahydrofolate. 5,10-Methylenetetrahydrofolate + NADP+ <=> 5,10-Methenyltetrahydrofolate + NADPH (R01220, EC 1.5.1.5). Catalysed by methylenetetrahydrofolate dehydrogenase (NADP+) / methenyltetrahydrofolate cyclohydrolase: KYT97_08700.
Step 3: 5,10-Methenyltetrahydrofolate <=> 10-Formyltetrahydrofolate. 5,10-Methenyltetrahydrofolate + H2O <=> 10-Formyltetrahydrofolate + H+ (R01655, EC 3.5.4.9). Catalysed by methylenetetrahydrofolate dehydrogenase (NADP+) / methenyltetrahydrofolate cyclohydrolase: KYT97_08700.
Step 4: 10-Formyltetrahydrofolate => Tetrahydrofolate. Reaction R00943. No gene is listed for this step.

Further reactions
Cobalt-sirohydrochlorin => Cobalt-factor III. Cobalt-sirohydrochlorin + S-Adenosyl-L-methionine <=> Cobalt-factor III + S-Adenosyl-L-homocysteine (R05808, EC 2.1.1.151). Catalysed by precorrin-2 C20-methyltransferase / precorrin-3B C17-methyltransferase: cobJ.
Cobalt-precorrin 4 => Cobalt-precorrin 5A. Cobalt-precorrin 4 + S-Adenosyl-L-methionine <=> Cobalt-precorrin 5A + S-Adenosyl-L-homocysteine (R05810, EC 2.1.1.271). Catalysed by precorrin-4/cobalt-precorrin-4 C11-methyltransferase: cobM.
Cobalt-precorrin 6 => Cobalt-dihydro-precorrin 6. Cobalt-precorrin 6 + NADH + H+ <=> Cobalt-dihydro-precorrin 6 + NAD+ (R05812, EC 1.3.1.106). Catalysed by precorrin-6A/cobalt-precorrin-6A reductase: KYT97_04460.
Cobalt-dihydro-precorrin 6 => Cobalt-precorrin 7. Cobalt-dihydro-precorrin 6 + S-Adenosyl-L-methionine <=> Cobalt-precorrin 7 + S-Adenosyl-L-homocysteine + CO2 (R07774, EC 2.1.1.196). Catalysed by precorrin-6B C5,15-methyltransferase / cobalt-precorrin-6B C5,C15-methyltransferase: cbiE.
Cobalt-precorrin 7 => Cobalt-precorrin 8. Cobalt-precorrin 7 + S-Adenosyl-L-methionine <=> Cobalt-precorrin 8 + S-Adenosyl-L-homocysteine (R07775, EC 2.1.1.289). Catalysed by precorrin-6B C5,15-methyltransferase / cobalt-precorrin-6B C5,C15-methyltransferase: cbiE.
Cobalt-precorrin 8 <=> Cobyrinate (R05814, EC 5.4.99.60). Catalysed by precorrin-8X/cobalt-precorrin-8 methylmutase: KYT97_04435.
Cobyrinate => Cob(II)yrinate a,c diamide. Cobyrinate + 2 L-Glutamine + 2 ATP + 2 H2O <=> Cob(II)yrinate a,c diamide + 2 L-Glutamate + 2 ADP + 2 Orthophosphate (R05815, EC 6.3.5.11). Catalysed by cobyrinic acid a,c-diamide synthase: KYT97_00625.
3-Ketoglutaryl-[acp] methyl ester => 3-Hydroxyglutaryl-[acp] methyl ester. 3-Ketoglutaryl-[acp] methyl ester + NADPH + H+ <=> 3-Hydroxyglutaryl-[acp] methyl ester + NADP+ (R10116, EC 1.1.1.100). Catalysed by 3-oxoacyl-[acyl-carrier protein] reductase: KYT97_03030, KYT97_12585, KYT97_13390, KYT97_13600, KYT97_14080, fabG (KYT97_16100), KYT97_16560, KYT97_17245, fabG (KYT97_17460), KYT97_18880, KYT97_21540, KYT97_23580.
3-Ketopimeloyl-[acp] methyl ester => 3-Hydroxypimeloyl-[acp] methyl ester. 3-Ketopimeloyl-[acp] methyl ester + NADPH + H+ <=> 3-Hydroxypimeloyl-[acp] methyl ester + NADP+ (R10120, EC 1.1.1.100). Catalysed by 3-oxoacyl-[acyl-carrier protein] reductase: KYT97_03030, KYT97_12585, KYT97_13390, KYT97_13600, KYT97_14080, fabG, KYT97_16560, KYT97_17245, KYT97_18880, KYT97_21540, KYT97_23580.
2-Methoxy-6-all-trans-polyprenyl-1,4-benzoquinol => 5-Methoxy-2-methyl-3-(all-trans-polyprenyl)benzene-1,4-diol. S-Adenosyl-L-methionine + 2-Methoxy-6-all-trans-polyprenyl-1,4-benzoquinol <=> S-Adenosyl-L-homocysteine + 5-Methoxy-2-methyl-3-(all-trans-polyprenyl)benzene-1,4-diol (R09737, EC 2.1.1.201). Catalysed by demethylmenaquinone methyltransferase / 2-methoxy-6-polyprenyl-1,4-benzoquinol methylase: KYT97_10070.
D-Fructose 6-phosphate => D-Mannose 6-phosphate. D-Mannose 6-phosphate <=> D-Fructose 6-phosphate (R00772, EC 5.3.1.8). Catalysed by mannose-6-phosphate isomerase: manA (KYT97_07765), KYT97_12050.
D-Mannose 1-phosphate => GDP-mannose. GTP + D-Mannose 1-phosphate <=> Diphosphate + GDP-mannose (R00885, EC 2.7.7.13). Catalysed by mannose-1-phosphate guanylyltransferase: KYT97_07815.
D-Glucose 1-phosphate => UDP-glucose. UTP + D-Glucose 1-phosphate <=> Diphosphate + UDP-glucose (R00289, EC 2.7.7.9). Catalysed by UTP--glucose-1-phosphate uridylyltransferase: KYT97_12000, KYT97_29150.
UDP-glucose => UDP-glucuronate. UDP-glucose + H2O + 2 NAD+ <=> UDP-glucuronate + 2 NADH + 2 H+ (R00286, EC 1.1.1.22). Catalysed by UDPglucose 6-dehydrogenase: KYT97_11915, KYT97_11980.
L-Gulonate => L-Gulono-1,4-lactone. L-Gulono-1,4-lactone + H2O <=> L-Gulonate (R02933, EC 3.1.1.17). Catalysed by gluconolactonase: KYT97_04215.
2-Oxo-3-hydroxy-4-phosphobutanoate <=> O-Phospho-4-hydroxy-L-threonine. O-Phospho-4-hydroxy-L-threonine + 2-Oxoglutarate <=> 2-Oxo-3-hydroxy-4-phosphobutanoate + L-Glutamate (R05085, EC 2.6.1.52). Catalysed by phosphoserine aminotransferase: serC (KYT97_30060).
Pyridoxine phosphate => Pyridoxal phosphate. Pyridoxine phosphate + Oxygen <=> Hydrogen peroxide + Pyridoxal phosphate (R00278, EC 1.4.3.5). Catalysed by pyridoxamine 5'-phosphate oxidase: KYT97_28885, pdxH (KYT97_30025).
(2S)-2-Phospholactate => (2S)-Lactyl-2-diphospho-5'-guanosine. (2S)-2-Phospholactate + GTP <=> (2S)-Lactyl-2-diphospho-5'-guanosine + Diphosphate (R09397, EC 2.7.7.68). Catalysed by 2-phospho-L-lactate/phosphoenolpyruvate guanylyltransferase: cofC (KYT97_00015).
(2S)-Lactyl-2-diphospho-5'-guanosine + 7,8-Didemethyl-8-hydroxy-5-deazariboflavin => Coenzyme F420-0. 7,8-Didemethyl-8-hydroxy-5-deazariboflavin + (2S)-Lactyl-2-diphospho-5'-guanosine <=> Coenzyme F420-0 + GMP (R09398, EC 2.7.8.28). Catalysed by LPPG:FO 2-phospho-L-lactate transferase: cofD (KYT97_07795).
(2R)-O-Phospho-3-sulfolactate => (2R)-3-Sulfolactate. (2R)-O-Phospho-3-sulfolactate + H2O <=> (2R)-3-Sulfolactate + Orthophosphate (R05789, EC 3.1.3.71). Catalysed by 2-phosphosulfolactate phosphatase: KYT97_18050.
3-Aminopropanal => beta-Alanine. 3-Aminopropanal + NAD+ + H2O <=> beta-Alanine + NADH + H+ (R00904, EC 1.2.1.3). Catalysed by aldehyde dehydrogenase (NAD+): KYT97_04405, KYT97_05675, KYT97_06140, KYT97_13475, KYT97_15385, KYT97_15430, KYT97_15790, KYT97_22195, KYT97_23215, KYT97_23610, KYT97_23780.
8-Amino-7-(carboxyamino)nonanoate => Dethiobiotin. 8-Amino-7-(carboxyamino)nonanoate + ATP <=> Dethiobiotin + ADP + Orthophosphate (R12934, EC 6.3.3.3). Catalysed by dethiobiotin synthetase: bioD.
L-Glutamate => gamma-L-Glutamyl-L-cysteine. ATP + L-Glutamate + L-Cysteine <=> ADP + Orthophosphate + gamma-L-Glutamyl-L-cysteine (R00894, EC 6.3.2.2). Catalysed by glutamate---cysteine ligase: egtA (KYT97_28835).
D-Ribose 5-phosphate + D-Glyceraldehyde 3-phosphate + L-Glutamine => Pyridoxal phosphate. D-Ribose 5-phosphate + D-Glyceraldehyde 3-phosphate + L-Glutamine <=> Pyridoxal phosphate + L-Glutamate + 3 H2O + Orthophosphate (R10089, EC 4.3.3.6). Catalysed by pyridoxal 5'-phosphate synthase pdxS subunit: pdxS (KYT97_02130); pyridoxal 5'-phosphate synthase pdxT subunit: pdxT (KYT97_02370).
Chorismate => 4-Amino-4-deoxychorismate. Chorismate + L-Glutamine <=> 4-Amino-4-deoxychorismate + L-Glutamate (R01716, EC 2.6.1.85). Catalysed by para-aminobenzoate synthetase component II: KYT97_19645; para-aminobenzoate synthetase: pabB (KYT97_09325).
4-Amino-4-deoxychorismate => 4-Aminobenzoate. 4-Amino-4-deoxychorismate <=> 4-Aminobenzoate + Pyruvate (R05553, EC 4.1.3.38). Catalysed by 4-amino-4-deoxychorismate lyase: KYT97_25005.
Phylloquinone => Phylloquinol. Phylloquinone + NADH + H+ <=> Phylloquinol + NAD+ (R03816, EC 1.6.5.2). Catalysed by NAD(P)H dehydrogenase (quinone): KYT97_10875, KYT97_29425.
Heme => Heme O. Heme + H2O + trans,trans-Farnesyl diphosphate <=> Heme O + Diphosphate (R07411, EC 2.5.1.141). Catalysed by heme o synthase: KYT97_03445.
Heme O => Heme A. Heme O + H2O + 2 Acceptor <=> Heme A + 2 Reduced acceptor (R07412, EC 1.17.99.9). Catalysed by heme a synthase: KYT97_03470.
GTP => 7,8-Dihydroneopterin 3'-triphosphate. GTP + H2O <=> 7,8-Dihydroneopterin 3'-triphosphate + Formate (R00424, EC 3.5.4.16). Catalysed by GTP cyclohydrolase IA: folE.
4-Methyl-5-(2-phosphooxyethyl)thiazole + 4-Amino-5-hydroxymethyl-2-methylpyrimidine diphosphate => Thiamin monophosphate. 4-Amino-5-hydroxymethyl-2-methylpyrimidine diphosphate + 4-Methyl-5-(2-phosphooxyethyl)thiazole <=> Diphosphate + Thiamin monophosphate (R03223, EC 2.5.1.3). Catalysed by thiamine-phosphate pyrophosphorylase: thiE.
Menaquinone => Menaquinol. Menaquinone + H+ + NADH <=> Menaquinol + NAD+ (R02964, EC 1.6.5.2). Catalysed by NAD(P)H dehydrogenase (quinone): KYT97_10875, KYT97_29425.
NAD+ => NADP+. ATP + NAD+ <=> ADP + NADP+ (R00104, EC 2.7.1.23). Catalysed by NAD+ kinase: KYT97_05025.
Dihydrofolate <=> Folate. Dihydrofolate + NAD+ <=> Folate + NADH + H+ (R02235, EC 1.5.1.3). Catalysed by dihydrofolate reductase: KYT97_29475.
Folate => Tetrahydrofolate. Tetrahydrofolate + 2 NAD+ <=> Folate + 2 NADH + 2 H+ (R00937, EC 1.5.1.3). Catalysed by dihydrofolate reductase: KYT97_29475.
Tetrahydrofolate <=> THF-L-glutamate. ATP + Tetrahydrofolate + L-Glutamate <=> ADP + Orthophosphate + THF-L-glutamate (R00942, EC 6.3.2.17). Catalysed by dihydrofolate synthase / folylpolyglutamate synthase: KYT97_26120.
Folate => Tetrahydrofolate. Tetrahydrofolate + 2 NADP+ <=> Folate + 2 NADPH + 2 H+ (R00940, EC 1.5.1.3). Catalysed by dihydrofolate reductase: KYT97_29475.
Dihydrofolate <=> Folate. Dihydrofolate + NADP+ <=> Folate + NADPH + H+ (R02236, EC 1.5.1.3). Catalysed by dihydrofolate reductase: KYT97_29475.
Thiamine => 5-(2-Hydroxyethyl)-4-methylthiazole + 4-Amino-5-hydroxymethyl-2-methylpyrimidine. Thiamine + H2O <=> 4-Amino-5-hydroxymethyl-2-methylpyrimidine + 5-(2-Hydroxyethyl)-4-methylthiazole + H+ (R02133, EC 3.5.99.2). Catalysed by thiaminase (transcriptional activator TenA): KYT97_27145.
4-Amino-5-hydroxymethyl-2-methylpyrimidine => 4-Amino-2-methyl-5-(phosphooxymethyl)pyrimidine. ATP + 4-Amino-5-hydroxymethyl-2-methylpyrimidine <=> ADP + 4-Amino-2-methyl-5-(phosphooxymethyl)pyrimidine (R03471, EC 2.7.1.49). Catalysed by hydroxymethylpyrimidine/phosphomethylpyrimidine kinase: thiD.
5-(2-Hydroxyethyl)-4-methylthiazole => 4-Methyl-5-(2-phosphooxyethyl)thiazole. ATP + 5-(2-Hydroxyethyl)-4-methylthiazole <=> ADP + 4-Methyl-5-(2-phosphooxyethyl)thiazole (R04448, EC 2.7.1.50). Catalysed by hydroxyethylthiazole kinase: thiM (KYT97_06895).
Enzyme N6-(dihydrolipoyl)lysine <=> Enzyme N6-(lipoyl)lysine. Enzyme N6-(dihydrolipoyl)lysine + NAD+ <=> Enzyme N6-(lipoyl)lysine + NADH + H+ (R07618, EC 1.8.1.4). Catalysed by dihydrolipoyl dehydrogenase: lpdA (KYT97_10890).
Pyridoxal <=> Pyridoxal phosphate. ATP + Pyridoxal <=> ADP + Pyridoxal phosphate (R00174, EC 2.7.1.35). Catalysed by pyridoxine kinase: thiD (KYT97_04875).
L-Methionine => S-Adenosyl-L-methionine. Orthophosphate + Diphosphate + S-Adenosyl-L-methionine <=> ATP + L-Methionine + H2O (R00177, EC 2.5.1.6). Catalysed by S-adenosylmethionine synthetase: metK (KYT97_03175).
Nicotinamide => Nicotinate. Nicotinamide + H2O <=> Nicotinate + Ammonia (R01268, EC 3.5.1.19). Catalysed by nicotinamidase/pyrazinamidase: KYT97_26610.
Nicotinate => Nicotinate D-ribonucleotide. Nicotinate D-ribonucleotide + Diphosphate + ADP + Orthophosphate <=> Nicotinate + 5-Phospho-alpha-D-ribose 1-diphosphate + ATP + H2O + H+ (R01724, EC 6.3.4.21). Catalysed by nicotinate phosphoribosyltransferase: KYT97_26605.
Cob(I)alamin => Cobamide coenzyme. ATP + Cob(I)alamin <=> Triphosphate + Cobamide coenzyme (R01492, EC 2.5.1.17). Catalysed by cob(I)alamin adenosyltransferase: KYT97_26700; cob(I)alamin adenosyltransferase: cobO.
Pyridoxine <=> Pyridoxine phosphate. ATP + Pyridoxine <=> ADP + Pyridoxine phosphate (R01909, EC 2.7.1.35). Catalysed by pyridoxine kinase: thiD.
3-(4-Hydroxyphenyl)pyruvate => Homogentisate. 3-(4-Hydroxyphenyl)pyruvate + Oxygen <=> Homogentisate + CO2 (R02521, EC 1.13.11.27). Catalysed by 4-hydroxyphenylpyruvate dioxygenase: hppD (KYT97_14750).
L-Cysteine => [Enzyme]-S-sulfanylcysteine. [Enzyme]-cysteine + L-Cysteine <=> [Enzyme]-S-sulfanylcysteine + L-Alanine (R07460, EC 2.8.1.7). Catalysed by cysteine desulfurase: KYT97_06980, KYT97_28845.
Reduced FMN => Dimethylbenzimidazole. Reduced FMN + Oxygen <=> Dimethylbenzimidazole + D-Erythrose 4-phosphate + H2O (R09083, EC 1.13.11.79). Catalysed by 5,6-dimethylbenzimidazole synthase: bluB (KYT97_07190).
Octanoic acid => [Lipoyl-carrier protein E2]-N6-octanoyl-L-lysine. ATP + Octanoic acid + Lipoyl-carrier protein E2 <=> [Lipoyl-carrier protein E2]-N6-octanoyl-L-lysine + AMP + Diphosphate (R12429, EC 6.3.1.20). Catalysed by lipoate---protein ligase: KYT97_00905.
7,8-Dihydrobiopterin => Tetrahydrobiopterin. Tetrahydrobiopterin + NADP+ <=> 7,8-Dihydrobiopterin + NADPH + H+ (R11765, EC 1.5.1.3). Catalysed by dihydrofolate reductase: KYT97_29475.
THF-polyglutamate <=> THF-polyglutamate. ATP + THF-polyglutamate(n) + L-Glutamate <=> ADP + Orthophosphate + THF-polyglutamate(n+1) (R04241, EC 6.3.2.17). Catalysed by dihydrofolate synthase / folylpolyglutamate synthase: KYT97_26120.

Modules complete in this genome
Tetrahydrofolate biosynthesis, GTP => THF (M00126)
Adenine ribonucleotide biosynthesis, IMP => ADP,ATP (M00049)
Pyrimidine ribonucleotide biosynthesis, UMP => UDP/UTP,CDP/CTP (M00052)
NAD biosynthesis, aspartate => quinolinate => NAD (M00115)
Pantothenate biosynthesis, valine/L-aspartate => pantothenate (M00119)
Coenzyme A biosynthesis, pantothenate => CoA (M00120)
Heme biosynthesis, plants and bacteria, glutamate => heme (M00121)
Cobalamin biosynthesis, cobyrinate a,c-diamide => cobalamin (M00122)
Biotin biosynthesis, pimeloyl-ACP/CoA => biotin (M00123)
Siroheme biosynthesis, glutamyl-tRNA => siroheme (M00846)
Lipoic acid biosynthesis, plants and bacteria, octanoyl-ACP => dihydrolipoyl-E2/H (M00881)
Heme biosynthesis, bacteria, glutamyl-tRNA => coproporphyrin III => heme (M00926)
Pyridoxal phosphate biosynthesis, R5P + glyceraldehyde-3P + glutamine => pyridoxal-P (M00916)
